Phenylalanine metabolism in Staphylococcus aureus subsp aureus HO 5096 0412
Subsystem of AGORA2 Staphylococcus aureus subsp aureus HO 5096 0412, a genome-scale metabolic model of Staphylococcus aureus subsp aureus HO 5096 0412, version 2.01. It holds 11 reactions and 12 genes.

1. 3-deoxy-D-arabino-heptulosonate 7-phosphate synthetase, EC 4.1.2.15
   D-Erythrose 4-phosphate + Water + Phosphoenolpyruvate → 2-Dehydro-3-deoxy-D-arabino-heptonate 7-phosphate + hydrogenphosphate  (cytosol)
   Genes: SAEMRSA15_RS08910 and unknown genes

2. 3-dehydroquinate synthase, EC 4.2.3.4
   2-Dehydro-3-deoxy-D-arabino-heptonate 7-phosphate → 3-Dehydroquinate + hydrogenphosphate  (cytosol)
   Genes: SAEMRSA15_RS07150

3. 3-dehydroquinate dehydratase, irreversible, EC 4.2.1.10
   3-Dehydroquinate → 3-Dehydroshikimate + Water  (cytosol)
   Genes: SAEMRSA15_RS03975

4. shikimate dehydrogenase, EC 1.1.1.25
   3-Dehydroshikimate + proton + Nicotinamide adenine dinucleotide phosphate - reduced ⇌ Nicotinamide adenine dinucleotide phosphate + Shikimate  (cytosol)
   Genes: SAEMRSA15_RS08195

5. shikimate kinase, EC 2.7.1.71
   ATP + Shikimate → ADP + proton + Shikimate 5-phosphate  (cytosol)
   Genes: 1074252.3.1485_1.peg

6. 3-phosphoshikimate 1-carboxyvinyltransferase, EC 2.5.1.19
   Phosphoenolpyruvate + Shikimate 5-phosphate ⇌ 5-O-(1-Carboxyvinyl)-3-phosphoshikimate + hydrogenphosphate  (cytosol)
   Genes: 1074252.3.1345.peg

7. chorismate synthase, EC 4.2.3.5
   5-O-(1-Carboxyvinyl)-3-phosphoshikimate → chorismate + hydrogenphosphate  (cytosol)
   Genes: 1074252.3.1347_9.peg

8. chorismate mutase, EC 5.4.99.5
   chorismate → Prephenate  (cytosol)
   Genes: 1074252.3.1671_10.peg

9. L-arogenate:2-oxoglutarate aminotransferase, EC 2.6.1.57
   L-Arogenate + Oxaloacetate ⇌ L-aspartate + Prephenate  (cytosol)
   Genes: 1074252.3.1885_21.peg or 1074252.3.2620_20.peg or 1074252.3.658_17.peg

10. prephenate dehydratase, EC 4.2.1.51
   proton + Prephenate → Carbon dioxide + Water + keto-phenylpyruvate  (cytosol)
   Genes: 1074252.3.1856_13.peg

11. Phenylalanine Transaminase, EC 2.6.1.1, 2.6.1.42, 2.6.1.5, 2.6.1.57, 2.6.1.58, 2.6.1.9
   2-Oxoglutarate + L-phenylalanine ⇌ L-glutamate + keto-phenylpyruvate  (cytosol)
   Genes: 1074252.3.1885_21.peg or 1074252.3.2620_20.peg or 1074252.3.658_17.peg